One subsystem of ecModel_batch (SysBioChalmers/EnzymeConstrained_humanModels), a genome-scale metabolic model of Homo sapiens: 36 reactions and 10 genes.

reaction | equation | compartment | EC | gene rule | PMID
(arm) | H+ + heptadecanoyl-CoA + malonyl-CoA => pmet_HMR_2259 | cytosol | - | ELOVL5 or ELOVL1 or ELOVL4 or ELOVL6 | -
(No1) | 0.00010288 prot_Q9NYP7 [extracellular] + pmet_HMR_2259 [cytosol] => 3-oxononadecanoyl-CoA [cytosol] + CO2 [cytosol] + CoA [cytosol] | several | - | ELOVL5 | -
(No1) | 3-oxononadecanoyl-CoA [cytosol] + H+ [cytosol] + NADPH [cytosol] + 4.7893e-05 prot_Q53GQ0 [extracellular] => 3-hydroxynonadecanoyl-CoA [cytosol] + NADP+ [cytosol] | several | - | HSD17B12 | -
(arm) | 3-hydroxynonadecanoyl-CoA => pmet_HMR_2261 | cytosol | - | HACD3 or HIGD2A or HACD1 or HACD2 | -
(No1) | 6.6138e-11 prot_Q9P035 [extracellular] + pmet_HMR_2261 [cytosol] => (2E)-nonadecenoyl-CoA [cytosol] + H2O [cytosol] | several | - | HACD3 | -
(No1) | (2E)-nonadecenoyl-CoA [cytosol] + H+ [cytosol] + NADPH [cytosol] + 0.0016244 prot_Q9NZ01 [extracellular] => NADP+ [cytosol] + nonadecanoyl-CoA [cytosol] | several | - | TECR | -
(arm) | H+ + malonyl-CoA + nonadecanoyl-CoA => pmet_HMR_2263 | cytosol | - | ELOVL5 or ELOVL1 or ELOVL4 or ELOVL6 | -
(No1) | 0.00010288 prot_Q9NYP7 [extracellular] + pmet_HMR_2263 [cytosol] => 3-oxoheneicosanoyl-CoA [cytosol] + CO2 [cytosol] + CoA [cytosol] | several | - | ELOVL5 | -
(No1) | 3-oxoheneicosanoyl-CoA [cytosol] + H+ [cytosol] + NADPH [cytosol] + 4.7893e-05 prot_Q53GQ0 [extracellular] => 3-hydroxyheneicosanoyl-CoA [cytosol] + NADP+ [cytosol] | several | - | HSD17B12 | -
(arm) | 3-hydroxyheneicosanoyl-CoA => pmet_HMR_2265 | cytosol | - | HACD3 or HIGD2A or HACD1 or HACD2 | -
(No1) | 6.6138e-11 prot_Q9P035 [extracellular] + pmet_HMR_2265 [cytosol] => (2E)-heneicosenoyl-CoA [cytosol] + H2O [cytosol] | several | - | HACD3 | -
(No1) | (2E)-heneicosenoyl-CoA [cytosol] + H+ [cytosol] + NADPH [cytosol] + 0.0016244 prot_Q9NZ01 [extracellular] => heneicosanoyl-CoA [cytosol] + NADP+ [cytosol] | several | - | TECR | -
(arm) | H+ + heneicosanoyl-CoA + malonyl-CoA => pmet_HMR_2267 | cytosol | - | ELOVL5 or ELOVL1 or ELOVL4 or ELOVL6 | -
(No1) | 0.00010288 prot_Q9NYP7 [extracellular] + pmet_HMR_2267 [cytosol] => 3-oxotricosanoyl-CoA [cytosol] + CO2 [cytosol] + CoA [cytosol] | several | - | ELOVL5 | -
(No1) | 3-oxotricosanoyl-CoA [cytosol] + H+ [cytosol] + NADPH [cytosol] + 4.7893e-05 prot_Q53GQ0 [extracellular] => 3-hydroxytricosanoyl-CoA [cytosol] + NADP+ [cytosol] | several | - | HSD17B12 | -
(arm) | 3-hydroxytricosanoyl-CoA => pmet_HMR_2269 | cytosol | - | HACD3 or HIGD2A or HACD1 or HACD2 | -
(No1) | 6.6138e-11 prot_Q9P035 [extracellular] + pmet_HMR_2269 [cytosol] => (2E)-tricosenoyl-CoA [cytosol] + H2O [cytosol] | several | - | HACD3 | -
(No1) | (2E)-tricosenoyl-CoA [cytosol] + H+ [cytosol] + NADPH [cytosol] + 0.0016244 prot_Q9NZ01 [extracellular] => NADP+ [cytosol] + tricosanoyl-CoA [cytosol] | several | - | TECR | -
(No2) | 6.6138e-11 prot_Q9BW72 [extracellular] + pmet_HMR_2269 [cytosol] => (2E)-tricosenoyl-CoA [cytosol] + H2O [cytosol] | several | - | HIGD2A | -
(No3) | 6.6138e-11 prot_B0YJ81 [extracellular] + pmet_HMR_2269 [cytosol] => (2E)-tricosenoyl-CoA [cytosol] + H2O [cytosol] | several | - | HACD1 | -
(No4) | 6.6138e-11 prot_Q6Y1H2 [extracellular] + pmet_HMR_2269 [cytosol] => (2E)-tricosenoyl-CoA [cytosol] + H2O [cytosol] | several | - | HACD2 | -
(No2) | 0.00010288 prot_Q9BW60 [extracellular] + pmet_HMR_2267 [cytosol] => 3-oxotricosanoyl-CoA [cytosol] + CO2 [cytosol] + CoA [cytosol] | several | - | ELOVL1 | -
(No3) | 0.00010288 prot_Q9GZR5 [extracellular] + pmet_HMR_2267 [cytosol] => 3-oxotricosanoyl-CoA [cytosol] + CO2 [cytosol] + CoA [cytosol] | several | - | ELOVL4 | -
(No4) | 0.00010288 prot_Q9H5J4 [extracellular] + pmet_HMR_2267 [cytosol] => 3-oxotricosanoyl-CoA [cytosol] + CO2 [cytosol] + CoA [cytosol] | several | - | ELOVL6 | -
(No2) | 6.6138e-11 prot_Q9BW72 [extracellular] + pmet_HMR_2265 [cytosol] => (2E)-heneicosenoyl-CoA [cytosol] + H2O [cytosol] | several | - | HIGD2A | -
(No3) | 6.6138e-11 prot_B0YJ81 [extracellular] + pmet_HMR_2265 [cytosol] => (2E)-heneicosenoyl-CoA [cytosol] + H2O [cytosol] | several | - | HACD1 | -
(No4) | 6.6138e-11 prot_Q6Y1H2 [extracellular] + pmet_HMR_2265 [cytosol] => (2E)-heneicosenoyl-CoA [cytosol] + H2O [cytosol] | several | - | HACD2 | -
(No2) | 0.00010288 prot_Q9BW60 [extracellular] + pmet_HMR_2263 [cytosol] => 3-oxoheneicosanoyl-CoA [cytosol] + CO2 [cytosol] + CoA [cytosol] | several | - | ELOVL1 | -
(No3) | 0.00010288 prot_Q9GZR5 [extracellular] + pmet_HMR_2263 [cytosol] => 3-oxoheneicosanoyl-CoA [cytosol] + CO2 [cytosol] + CoA [cytosol] | several | - | ELOVL4 | -
(No4) | 0.00010288 prot_Q9H5J4 [extracellular] + pmet_HMR_2263 [cytosol] => 3-oxoheneicosanoyl-CoA [cytosol] + CO2 [cytosol] + CoA [cytosol] | several | - | ELOVL6 | -
(No2) | 6.6138e-11 prot_Q9BW72 [extracellular] + pmet_HMR_2261 [cytosol] => (2E)-nonadecenoyl-CoA [cytosol] + H2O [cytosol] | several | - | HIGD2A | -
(No3) | 6.6138e-11 prot_B0YJ81 [extracellular] + pmet_HMR_2261 [cytosol] => (2E)-nonadecenoyl-CoA [cytosol] + H2O [cytosol] | several | - | HACD1 | -
(No4) | 6.6138e-11 prot_Q6Y1H2 [extracellular] + pmet_HMR_2261 [cytosol] => (2E)-nonadecenoyl-CoA [cytosol] + H2O [cytosol] | several | - | HACD2 | -
(No2) | 0.00010288 prot_Q9BW60 [extracellular] + pmet_HMR_2259 [cytosol] => 3-oxononadecanoyl-CoA [cytosol] + CO2 [cytosol] + CoA [cytosol] | several | - | ELOVL1 | -
(No3) | 0.00010288 prot_Q9GZR5 [extracellular] + pmet_HMR_2259 [cytosol] => 3-oxononadecanoyl-CoA [cytosol] + CO2 [cytosol] + CoA [cytosol] | several | - | ELOVL4 | -
(No4) | 0.00010288 prot_Q9H5J4 [extracellular] + pmet_HMR_2259 [cytosol] => 3-oxononadecanoyl-CoA [cytosol] + CO2 [cytosol] + CoA [cytosol] | several | - | ELOVL6 | -

Subsystem: Fatty acid elongation (odd-chain)